AGORA2 Clostridium butyricum 5521: Methionine and cysteine metabolism
Organism: Clostridium butyricum 5521
23 reactions and 33 genes.

reaction | equation | compartment | EC | gene rule | PMID
HSERTA: homoserine O-trans-acetylase | Acetyl-CoA + L-homoserine ⇌ O-Acetyl-L-homoserine + CoA | cytosol | 2.3.1.31 | CBY_RS13590 | -
AHSERL2: O-acetylhomoserine (thiol)-lyase | O-Acetyl-L-homoserine + Hydrogen sulfide → Acetate + H+ + L-homocysteine | cytosol | 2.5.1.49 | CBY_RS17300 or CBY_RS15060 | -
AHSERL3: O-Acetyl-L-homoserine acetate-lyase | O-Acetyl-L-homoserine + Reduced thioredoxin + thiosulfate(2-) ⇌ Acetate + H+ + L-homocysteine + Sulfite + Oxidized thioredoxin | cytosol | 2.5.1.49 | CBY_RS15060 or CBY_RS17300 | -
CYSS3r: cysteine synthase (Thiosulfate) | O-Acetyl-L-serine + Reduced thioredoxin + thiosulfate(2-) ⇌ Acetate + L-cysteine + H+ + Sulfite + Oxidized thioredoxin | cytosol | 2.5.1.47 | CBY_RS17185 or WP_003409605.1 | -
CYSDS: Cysteine Desulfhydrase | L-cysteine + H2O → Hydrogen sulfide + Ammonium + Pyruvate | cytosol | 4.4.1.1 | CBY_RS11785 or WP_003409599.1 | -
CYSS: cysteine synthase | O-Acetyl-L-serine + Hydrogen sulfide → Acetate + L-cysteine + H+ | cytosol | 2.5.1.47 | CBY_RS17185 or WP_003409605.1 | -
SHSL2: O-succinylhomoserine lyase (H2S), irreversible | Hydrogen sulfide + O-Succinyl-L-homoserine → H+ + L-homocysteine + Succinate | cytosol | 4.2.99.9 | CBY_RS17300 or CBY_RS15060 | -
AHC: Adenosylhomocysteinase | S-Adenosyl-L-homocysteine + H2O ⇌ Adenosine + L-homocysteine | cytosol | 3.3.1.1 | CBY_RS19125 or (WP_003406812.1 or CBY_RS01720 or CBY_RS19215) | -
CYSTS: Cystathionine Beta-Synthase | L-homocysteine + L-serine → L-cystathionine + H2O | cytosol | 4.2.1.22 | CBY_RS11790 or CBY_RS11790 | -
CYSTGL: Cystathionine G-Lyase | L-cystathionine + H2O → 2-Oxobutanoate + L-cysteine + Ammonium | cytosol | 4.4.1.1 | CBY_RS11785 | -
CYSTL: cystathionine b-lyase | L-cystathionine + H2O → L-homocysteine + Ammonium + Pyruvate | cytosol | 4.4.1.8 | WP_003409599.1 | -
HCYSMT: homocysteine S-methyltransferase | S-Adenosyl-L-methionine + L-homocysteine → S-Adenosyl-L-homocysteine + H+ + L-methionine | cytosol | 2.1.1.10 | WP_003412687.1 | -
AHCYSNS_r: S-adenosylhomocysteine nucleosidase reversible | S-Adenosyl-L-homocysteine + H2O ⇌ Adenine + S-Ribosyl-L-homocysteine | cytosol | 3.2.2.9 | CBY_RS11655 and CBY_RS11655 | -
RHCCE: S-ribosylhomocysteine cleavage enzyme | S-Ribosyl-L-homocysteine → 4,5-dihydroxy-2,3-pentanedione + L-homocysteine | cytosol | 4.4.1.21 | CBY_RS12230 | -
HCYSMT2: Homocysteine Methyltransferase | L-homocysteine + S-Methyl-L-methionine → H+ + 2 L-methionine | cytosol | 2.1.1.10 | WP_003412687.1 | -
METAT: Methionine Adenosyltransferase | ATP + H2O + L-methionine → S-Adenosyl-L-methionine + phosphate + Diphosphate | cytosol | 2.5.1.6 | CBY_RS19665 | -
AMTH3A3CPT: S-adenosyl-L-methionine:S-adenosyl-L-methionine 3-amino-3-carboxypropyltransferase | 3 S-Adenosyl-L-methionine ⇌ 3 5-Methylthioadenosine + 4 H+ + Nicotianamine | cytosol | - | CBY_RS17185 or WP_003409605.1 | -
METSr: 5-MethyltetrahydrofolateL-homocysteine S-methyltransferase | 5-Methyltetrahydrofolate + L-homocysteine ⇌ H+ + L-methionine + 5,6,7,8-Tetrahydrofolate | cytosol | 2.1.1.13 | CBY_RS04060 or CBY_RS04055 | -
SLBSL: 3-sulfolactate bisulfite-lyase | 3-Sulfolactate ⇌ H+ + Pyruvate + Sulfite | cytosol | - | WP_002579893.1 or CBY_RS00970 | -
HSST: homoserine O-succinyltransferase | L-homoserine + Succinyl-CoA → CoA + O-Succinyl-L-homoserine | cytosol | 2.3.1.46 | CBY_RS02280 or metA | -
MCLOR: 3-Mercaptolactate:NAD+ Oxidoreductase | 3-Mercaptolactate + NAD+ ⇌ H+ + 3-mercaptopyruvate + NADH | cytosol | 1.1.1.27 | CBY_RS04750 or CBY_RS03320 or WP_003411577.1 or WP_003410256.1 or CBY_RS13670 or WP_003407473.1 or CBY_RS16490 or WP_003407867.1 | -
SERATi: Serine acetyltransferase (EC 2.3.1.30) | Acetyl-CoA + L-serine → O-Acetyl-L-serine + CoA | cytosol | 2.3.1.30 | CBY_RS17190 | -
r0060: L-Serine Ammonia-Lyase Ec:4.3.1.17 | L-serine → Ammonium + Pyruvate | cytosol | 4.3.1.17 | CBY_RS13645 and CBY_RS13640 | -